KBase model GCF_000195775.1: genome-scale metabolic model of Rhodopseudomonas palustris CGA009

The model has 1260 reactions, 1140 metabolites and 944 genes. Metabolites by compartment: cytosol 1059, extracellular space 81.
The model file names no subsystems; reactions are grouped by the subsystem or pathway that their identifiers have in BiGG, VMH, KEGG or MetaCyc, so a group may be only a fragment of its pathway.

Subsystems (reactions, genes):
- Reactions with no subsystem: 241, 224
- Glycerophospholipid metabolism: 105, 18
- Exchange and demand reactions: 84, 0
- Transport: 50, 61
- Porphyrin and chlorophyll metabolism: 45, 42
- Purine metabolism: 43, 45
- Fatty acid biosynthesis: 37, 37
- Pyrimidine metabolism: 35, 28
- Transport, Inner Membrane: 29, 65
- Glycine, serine and threonine metabolism: 22, 26
- Glycolysis / Gluconeogenesis: 21, 31
- Arginine and proline metabolism: 21, 23
- Phenylalanine, tyrosine and tryptophan biosynthesis: 19, 18
- Fatty acid elongation: 18, 28
- Lipopolysaccharide biosynthesis: 18, 10
- Cysteine and methionine metabolism: 17, 30
- Glyoxylate and dicarboxylate metabolism: 17, 20
- Valine, leucine and isoleucine degradation: 15, 40
- Ubiquinone and other terpenoid-quinone biosynthesis: 14, 11
- Folate biosynthesis: 13, 7
- Oxidative Phosphorylation: 13, 22
- Terpenoid backbone biosynthesis: 13, 8
- Inorganic Ion Transport and Metabolism: 13, 19
- Pentose phosphate pathway: 13, 15
- Histidine metabolism: 12, 15
- Vitamin B6 metabolism: 11, 7
- Citrate cycle (TCA cycle): 11, 11
- Pantothenate and CoA biosynthesis: 11, 12
- Alanine, aspartate and glutamate metabolism: 11, 18
- Nicotinate and nicotinamide metabolism: 11, 10
- Starch and sucrose metabolism: 10, 7
- Lysine biosynthesis: 10, 8
- Lipopolysaccharide Biosynthesis / Recycling: 10, 1
- Pyruvate metabolism: 9, 11
- Riboflavin metabolism: 9, 6
- Valine, leucine and isoleucine biosynthesis: 9, 9
- Propanoate metabolism: 8, 7
- Nitrogen metabolism: 8, 23
- Peptidoglycan biosynthesis: 7, 5
- Amino sugar and nucleotide sugar metabolism: 7, 8
- Tyrosine metabolism: 7, 6
- One carbon pool by folate: 7, 4
- Fatty Acid Degradation: 7, 33
- Glutathione metabolism: 6, 11
- Cofactor and Prosthetic Group Biosynthesis: 6, 7
- Fructose and mannose metabolism: 6, 7
- Streptomycin biosynthesis: 6, 9
- Thiamine metabolism: 6, 5
- Alternate Carbon Metabolism: 6, 7
- Galactose metabolism: 6, 4
- beta-Alanine metabolism: 5, 23
- Phenylalanine metabolism: 5, 10
- Carbon fixation in photosynthetic organisms: 5, 9
- Benzoate degradation: 4, 5
- Sulfur metabolism: 4, 3
- Biotin metabolism: 4, 4
- Carotenoid biosynthesis: 3, 3
- D-Alanine metabolism: 3, 2
- Lysine degradation: 3, 11
- Citric Acid Cycle: 3, 5
- D-Glutamine and D-glutamate metabolism: 3, 3
- Naphthalene degradation: 3, 1
- Synthesis and degradation of ketone bodies: 3, 5
- Glycerolipid metabolism: 3, 9
- Cysteine Metabolism: 2, 3
- glycerol-3-phosphate to cytochrome bo oxidase electron transfer: 2, 1
- Lipid A-core biosynthesis (E. coli K-12): 2, 2
- Taurine and hypotaurine metabolism: 2, 2
- Inositol phosphate metabolism: 2, 1
- Methane metabolism: 2, 4
- Aminobenzoate degradation: 2, 4
- Pentose and glucuronate interconversions: 2, 2
- superpathway of chorismate metabolism: 2, 1
- Tryptophan metabolism: 2, 4
- adenosylcobalamin biosynthesis II (aerobic): 2, 2
- Butanoate metabolism: 2, 14
- Transport, extracellular: 2, 1
- aerobic respiration I (cytochrome c): 2, 7
- long-chain fatty acid activation: 2, 13
- Valine, leucine, and isoleucine metabolism: 2, 5
- (aminomethyl)phosphonate degradation: 1, 1
- Methionine Metabolism: 1, 1
- Polycyclic aromatic hydrocarbon degradation: 1, 1
- Transport, Vacuolar: 1, 0
- Purine and Pyrimidine Biosynthesis: 1, 1
- poly(ribitol phosphate) wall teichoic acid biosynthesis I (B. subtilis): 1, 1
- Cyanoamino acid metabolism: 1, 4
- superpathway of phospholipid biosynthesis I (bacteria): 1, 2
- Peptidoglycan Metabolism: 1, 2
- superoxide radicals degradation: 1, 2
- choline-O-sulfate degradation: 1, 1
- TCA cycle VII (acetate-producers): 1, 1
- Dioxin degradation: 1, 1
- Oxidoreduction of electron transfer metabolites: 1, 27
- rubber biosynthesis: 1, 1
- Alanine and Aspartate Metabolism: 1, 1
- Lipids: 1, 4
- heterolactic fermentation: 1, 1
- ATP biosynthesis: 1, 6
- acetoin degradation: 1, 2
- enterobacterial common antigen biosynthesis: 1, 1
- pyruvate fermentation to hexanol (engineered): 1, 4
- L-valine degradation I: 1, 1
- Central Metabolism: 1, 3
- Carbon fixation pathways in prokaryotes: 1, 4
- superpathway of cytosolic glycolysis (plants), pyruvate dehydrogenase and TCA cycle: 1, 3
- Styrene degradation: 1, 3
- Carbohydrates and related molecules: 1, 1
- trehalose biosynthesis I: 1, 1
- Nucleotide Metabolism: 1, 2
- arsenic detoxification (mammals): 1, 3
- superpathway of histidine, purine, and pyrimidine biosynthesis: 1, 1
- Transport, Outer Membrane Porin: 1, 1
- Respiration: 1, 1
- pyruvate fermentation to ethanol II: 1, 1
- Alternate Carbon: 1, 1
- pentose phosphate pathway (oxidative branch) I: 1, 1
- Fatty acid activation: 1, 13
- L-lysine biosynthesis I: 1, 0
- Fatty acid synthesis: 1, 0
- Teichoic acid biosynthesis: 1, 0
- Toluene degradation: 1, 0
- Threonine and Lysine Metabolism: 1, 0
- superpathway of (Kdo)2-lipid A biosynthesis: 1, 0

Biomass reaction GramNegativeBiomass auto biomass: 35.5403 H2O + 40.1102 ATP + 0.00309647 NAD + 0.00309647 NADP + 0.00309647 CoA + 0.00309647 FAD + 0.00309647 Pyridoxal phosphate + 0.00309647 S-Adenosyl-L-methionine + 0.219088 L-Glutamate + 0.00309647 Heme + 0.00309647 Mn2+ + 0.50987 Glycine + 0.00309647 Zn2+ + 0.427934 L-Alanine + 0.135407 GTP + 0.285438 L-Lysine + 0.200831 L-Aspartate + 0.00309647 GSH + 0.00309647 Sulfate + 0.246697 L-Arginine + 0.0841036 CTP + 0.219088 L-Glutamine + 0.179456 L-Serine + 0.00309647 TPP + 0.00309647 Cu2+ + 0.127801 L-Methionine + 0.0908319 UTP + 0.00309647 Ca2+ + 0.0472019 L-Tryptophan + 0.154519 L-Phenylalanine + 0.120677 L-Tyrosine + 0.0761465 L-Cysteine + 0.00309647 Tetrahydrofolate + 0.00309647 Cl- + 0.375389 L-Leucine + 0.0112127 dATP + 0.00309647 Putrescine + 0.0792636 L-Histidine + 0.184355 L-Proline + 0.200831 L-Asparagine + 0.00309647 Co2+ + 0.352233 L-Valine + 0.211073 L-Threonine + 0.00309647 Calomide + 0.00309647 10-Formyltetrahydrofolate + 0.00309647 K+ + 0.00309647 Riboflavin + 0.0208236 dGTP + 0.00309647 Mg + 0.00309647 Spermidine + 0.241799 L-Isoleucine + 0.00309647 5-Methyltetrahydrofolate + 0.0208236 dCTP + 0.0112127 TTP + 0.00309647 Siroheme + 0.0250106 Bactoprenyl diphosphate + 0.00309647 Fe2+ + 0.00309647 fe3 + 0.00309647 ACP + 0.00309647 2-Demethylmenaquinone 8 + 0.0250106 core oligosaccharide lipid A + 0.00309647 Menaquinone 8 + 0.010648 phosphatidylethanolamine dioctadecanoyl + 0.010648 Phosphatidylglycerol dioctadecanoyl + 0.00309647 Ubiquinone-8 + 0.0250106 Peptidoglycan polymer (n subunits) + 0.010648 Diisoheptadecanoylphosphatidylethanolamine + 0.010648 Dianteisoheptadecanoylphosphatidylethanolamine + 0.010648 Diisoheptadecanoylphosphatidylglycerol + 0.010648 Dianteisoheptadecanoylphosphatidylglycerol + 0.010648 Stearoylcardiolipin (B. subtilis) + 0.010648 Isoheptadecanoylcardiolipin (B. subtilis) + 0.010648 Anteisoheptadecanoylcardiolipin (B. subtilis) + Protein biosynthesis + DNA replication + RNA transcription => 40 ADP + 39.9969 Phosphate + 0.484591 PPi + 40 H+ + 0.00309647 Dimethylbenzimidazole + 0.00309647 Cobinamide + Biomass + 0.00309647 apo-ACP + 0.0250106 Peptidoglycan polymer (n-1 subunits)